iCN718 strain model 470.2675: genome-scale metabolic model of Acinetobacter baumannii strain 470.2675
A strain model derived from iCN718 by gene presence; gene names are those of the reference strain.

The model has 1012 reactions, 888 metabolites and 694 genes. Metabolites by compartment: cytosol 767, extracellular space 119, periplasm 1, endoplasmic reticulum 1.

Subsystems (reactions, genes):
- Extracellular exchange: 119, 0
- Reactions with no subsystem: 67, 29
- Purine metabolism: 41, 26
- Pyrimidine metabolism: 27, 15
- Phenylalanine, tyrosine and tryptophan biosynthesis: 25, 27
- Glycerophospholipid metabolism: 24, 29
- Glycine, serine and threonine metabolism: 20, 36
- Urea cycle and metabolism of amino groups: 20, 25
- Porphyrin and chlorophyll metabolism: 20, 13
- Pyruvate metabolism: 19, 28
- Arginine and proline metabolism: 18, 13
- Histidine metabolism: 18, 28
- Nicotinate and nicotinamide metabolism: 18, 16
- Glycolysis/ Gluconeogenesis: 17, 30
- Tyrosine metabolism: 17, 38
- Ubiquinone biosynthesis: 16, 8
- Butanoate metabolism: 15, 40
- Valine, leucine and isoleucine biosynthesis: 14, 15
- Purine metabolism (De novo): 14, 15
- Valine, leucine and isoleucine degradation: 14, 27
- Folate biosynthesis: 14, 16
- Nitrogen metabolism: 13, 15
- Lipopolysaccharide biosynthesis: 13, 13
- Cysteine metabolism: 12, 10
- TCA cycle: 11, 17
- Pentose phosphate pathway: 11, 11
- Methionine metabolism: 11, 11
- Lysine biosynthesis: 11, 14
- Phenylalanine metabolism: 11, 27
- Tryptophan metabolism: 11, 18
- Peptidoglycan biosynthesis: 11, 9
- Vitamin B6 metabolism: 11, 7
- Pantothenate and CoA biosynthesis: 11, 10
- Aminosugars metabolism: 10, 8
- Propanoate metabolism: 10, 23
- Biosynthesis of steroids: 10, 7
- Riboflavin metabolism: 10, 8
- Glyoxylate and dicarboxylate metabolism: 9, 10
- Fatty acid metabolism: 9, 15
- Thiamine metabolism: 9, 8
- One carbon pool by folate: 9, 7
- Pyrimidine metabolism (De novo): 8, 7
- Alanine and aspartate metabolism: 8, 10
- Intracellular demand: 8, 0
- Oxidative phosphorylation: 7, 30
- Glycerolipid metabolism: 7, 10
- Glutamate metabolism: 7, 13
- Selenoamino acid metabolism: 7, 8
- Fructose and mannose metabolism: 6, 15
- Sulfur metabolism: 6, 6
- Biotin metabolism: 6, 5
- Nucleotide sugars metabolism: 5, 1
- beta-Alanine metabolism: 5, 7
- Glutathione metabolism: 5, 8
- Lysine degradation: 5, 4
- Fatty acid biosynthesis: 4, 16
- Starch and sucrose metabolism: 3, 2
- Aminophosphonate metabolism: 3, 5
- FUM transport: 3, 3
- ALA transport: 3, 1
- ARG transport: 3, 1
- ASN transport: 3, 0
- GLN transport: 3, 0
- GLU transport: 3, 6
- GLY transport: 3, 0
- PRO transport: 3, 4
- Galactose metabolism: 2, 2
- D-Glutamine and D-glutamate metabolism: 2, 4
- D-Alanine metabolism: 2, 3
- Biomass and maintenance functions: 2, 0
- MAL transport: 2, 2
- SUCC transport: 2, 1
- ASP transport: 2, 5
- CYS transport: 2, 0
- HIS transport: 2, 4
- ILE transport: 2, 1
- LEU transport: 2, 1
- LYS transport: 2, 5
- MET transport: 2, 6
- PHE transport: 2, 4
- SER transport: 2, 0
- THR transport: 2, 0
- TYR transport: 2, 3
- VAL transport: 2, 1
- Cyanoamino acid metabolism: 2, 1
- Transport, Extracellular: 2, 2
- Pentose and glucuronate interconversions: 1, 1
- Ascorbate and aldarate metabolism: 1, 4
- Inositol metabolism: 1, 2
- Taurine and hypotaurine metabolism: 1, 1
- Coenzymes and prosthetic groups: 1, 2
- IMAL transport: 1, 0
- FRU transport: 1, 0
- GLC transport: 1, 0
- GLUC transport: 1, 0
- MLT transport: 1, 0
- MNT transport: 1, 0
- NAGA transport: 1, 0
- SUC transport: 1, 0
- TRE transport: 1, 0
- 2PG transport: 1, 0
- 3PG transport: 1, 0
- AKG transport: 1, 1
- CIT transport: 1, 0
- FORMATE transport: 1, 0
- ICIT transport: 1, 0
- GLYCOLATE transport: 1, 0
- NO3 transport: 1, 4
- PI transport: 1, 1
- SLF transport: 1, 4
- DALA transport: 1, 0
- DGLU transport: 1, 0
- TRP transport: 1, 3
- DSER transport: 1, 0
- ORN transport: 1, 1
- PTRC transport: 1, 0
- SPRMD transport: 1, 0
- UREA transport: 1, 0
- CHOLINE transport: 1, 4
- ADN transport: 1, 0
- CYTD transport: 1, 0
- DA transport: 1, 0
- DC transport: 1, 0
- DG transport: 1, 0
- DT transport: 1, 0
- DU transport: 1, 0
- GSN transport: 1, 0
- URI transport: 1, 0
- CT transport: 1, 2
- XAN transport: 1, 1
- URA transport: 1, 3
- TR transport: 1, 7
- ETHA transport: 1, 0
- BETAINE transport: 1, 1
- BZ transport: 1, 0
- Glycolysis/Gluconeogensis/Butanoate metabolism: 1, 0
- Fatty acid biosynthesis             (nonanoic acid; c9:0): 1, 8
- Fatty acid biosynthesis             (decanoic acid; c10:0): 1, 8
- Fatty acid biosynthesis         (undecanoic acid; c11:0): 1, 8
- Fatty acid biosynthesis         (dodecanoic acid; c12:0): 1, 8
- Fatty acid biosynthesis           (tridecanoic acid; c13:0): 1, 8
- Fatty acid biosynthesis       (tetradecanoic acid; c14:0): 1, 8
- Fatty acid biosynthesis     (pentadecanoic acid; c15:0): 1, 8
- Fatty acid biosynthesis     (pentadecenoic acid; c15:1): 1, 8
- Fatty acid biosynthesis      (hexadecanoic acid; c16:0): 1, 8
- Fatty acid biosynthesis      (hexadecenoic acid; c16:1): 1, 8
- Fatty acid biosynthesis     (heptadecanoic acid; c17:0): 1, 8
- Fatty acid biosynthesis     (heptadecenoic acid; c17:1): 1, 8
- Fatty acid biosynthesis      (octadecanoic acid; c18:0): 1, 8
- Fatty acid biosynthesis      (octadecenoic acid; c18:1): 1, 8
- Fatty acid biosynthesis     (nonadecanoic acid; c19:0): 1, 8
- Fatty acid biosynthesis     (nonadecenoic acid; c19:1): 1, 8
- Fatty acid biosynthesis          (eicosanoic acid; c20:0): 1, 8
- Fatty acid metabolism           (decanoic acid; c10:0): 1, 21
- Fatty acid metabolism           (dodecanoic acid; c12:0): 1, 21
- Fatty acid metabolism        (tetradecanoic acid; c14:0): 1, 21
- Fatty acid metabolism      (pentadecanoic acid; c15:0): 1, 21
- Fatty acid metabolism       (hexadecanoic acid; c16:0): 1, 21
- Fatty acid metabolism       (hexadecenoic acid; c16:1): 1, 21
- Fatty acid metabolism       (heptadecanoic acid; c17:0): 1, 21
- Fatty acid metabolism       (heptadecenoic acid; c17:1): 1, 21
- Fatty acid metabolism        (octadecanoic acid; c18:0): 1, 21
- Fatty acid metabolism        (octadecenoic acid; c18:1): 1, 21
- Intracellular source/sink: 1, 0

Biomass reaction BIOMASS__3: 46 ATP C10H12N5O13P3 + 0.03 Cav c + 0.02 Lipids c + 0.005 Lps c + 0.027 Peptido + 0.04 Phospholipid c + 0.6 protein + 0.19 RNA c => 46 ADP C10H12N5O10P2 + Biomass: total + 46 Phosphate